Metabolic pathways - Arthrobacter sp. Hiyo8 (part 1 of 7)
KEGG pathway arh01100
Organism: Arthrobacter sp. Hiyo8 (Prokaryotes > Bacteria > Actinomycetota > Arthrobacter)
Genes are placed on KEGG's reference pathway by orthology. The organism may not use every step.
Class: Pathway map

Valine/isoleucine biosynthesis, pyruvate => valine / 2-oxobutanoate => isoleucine (module M00019, complete in this genome):
Step 1: Pyruvate <=> (S)-2-Acetolactate. (S)-2-Acetolactate + CO2 <=> 2 Pyruvate (R00226, EC 2.2.1.6). Catalysed by acetolactate synthase I/II/III large subunit: AHiyo8_21200, AHiyo8_57730; acetolactate synthase I/III small subunit: AHiyo8_57740.
Step 2: (S)-2-Acetolactate <=> 3-Hydroxy-3-methyl-2-oxobutanoic acid (R05071, EC 1.1.1.86). Catalysed by ketol-acid reductoisomerase: AHiyo8_57760.
Step 3: 3-Hydroxy-3-methyl-2-oxobutanoic acid => (R)-2,3-Dihydroxy-3-methylbutanoate. (R)-2,3-Dihydroxy-3-methylbutanoate + NADP+ <=> 3-Hydroxy-3-methyl-2-oxobutanoic acid + NADPH + H+ (R04440, EC 1.1.1.86). Catalysed by ketol-acid reductoisomerase: AHiyo8_57760.
  Alternative to steps 2-3: (S)-2-Acetolactate => (R)-2,3-Dihydroxy-3-methylbutanoate. (R)-2,3-Dihydroxy-3-methylbutanoate + NADP+ <=> (S)-2-Acetolactate + NADPH + H+ (R04439, EC 1.1.1.86). Catalysed by ketol-acid reductoisomerase: AHiyo8_57760.
Step 4: (R)-2,3-Dihydroxy-3-methylbutanoate <=> 3-Methyl-2-oxobutanoic acid. (R)-2,3-Dihydroxy-3-methylbutanoate <=> 3-Methyl-2-oxobutanoic acid + H2O (R04441, EC 4.2.1.9). Catalysed by dihydroxy-acid dehydratase: AHiyo8_57690.
Step 5: 3-Methyl-2-oxobutanoic acid <=> L-Valine. L-Valine + 2-Oxoglutarate <=> 3-Methyl-2-oxobutanoic acid + L-Glutamate (R01214, EC 2.6.1.42). Catalysed by branched-chain amino acid aminotransferase: AHiyo8_24850, AHiyo8_57920.
Step 6: New starting compound: 2-Oxobutanoate <=> (S)-2-Aceto-2-hydroxybutanoate. Pyruvate + 2-Oxobutanoate <=> (S)-2-Aceto-2-hydroxybutanoate + CO2 (R08648, EC 2.2.1.6). Catalysed by acetolactate synthase I/II/III large subunit: AHiyo8_21200, AHiyo8_57730; acetolactate synthase I/III small subunit: AHiyo8_57740.
Step 7: (S)-2-Aceto-2-hydroxybutanoate <=> (R)-3-Hydroxy-3-methyl-2-oxopentanoate (R05069, EC 1.1.1.86). Catalysed by ketol-acid reductoisomerase: AHiyo8_57760.
Step 8: (R)-3-Hydroxy-3-methyl-2-oxopentanoate => (R)-2,3-Dihydroxy-3-methylpentanoate. (R)-2,3-Dihydroxy-3-methylpentanoate + NADP+ <=> (R)-3-Hydroxy-3-methyl-2-oxopentanoate + NADPH + H+ (R05068, EC 1.1.1.86). Catalysed by ketol-acid reductoisomerase: AHiyo8_57760.
Step 9: (R)-2,3-Dihydroxy-3-methylpentanoate <=> (S)-3-Methyl-2-oxopentanoic acid. (R)-2,3-Dihydroxy-3-methylpentanoate <=> (S)-3-Methyl-2-oxopentanoic acid + H2O (R05070, EC 4.2.1.9). Catalysed by dihydroxy-acid dehydratase: AHiyo8_57690.
Step 10: (S)-3-Methyl-2-oxopentanoic acid <=> L-Isoleucine. L-Isoleucine + 2-Oxoglutarate <=> (S)-3-Methyl-2-oxopentanoic acid + L-Glutamate (R02199, EC 2.6.1.42). Catalysed by branched-chain amino acid aminotransferase: AHiyo8_24850, AHiyo8_57920.

De novo purine biosynthesis, PRPP + glutamine => IMP (module M00048, complete in this genome):
Step 1: 5-Phospho-alpha-D-ribose 1-diphosphate + L-Glutamine <=> 5-Phosphoribosylamine. 5-Phosphoribosylamine + Diphosphate + L-Glutamate <=> L-Glutamine + 5-Phospho-alpha-D-ribose 1-diphosphate + H2O (R01072, EC 2.4.2.14). Catalysed by amidophosphoribosyltransferase: AHiyo8_41730.
Step 2: 5-Phosphoribosylamine <=> 5'-Phosphoribosylglycinamide. ATP + 5-Phosphoribosylamine + Glycine <=> ADP + Orthophosphate + 5'-Phosphoribosylglycinamide (R04144, EC 6.3.4.13). Catalysed by phosphoribosylamine---glycine ligase: AHiyo8_44130.
Step 3: 5'-Phosphoribosylglycinamide <=> 5'-Phosphoribosyl-N-formylglycinamide. 10-Formyltetrahydrofolate + 5'-Phosphoribosylglycinamide <=> Tetrahydrofolate + 5'-Phosphoribosyl-N-formylglycinamide (R04325, EC 2.1.2.2). Catalysed by phosphoribosylglycinamide formyltransferase 1: AHiyo8_19040.
Step 4: 5'-Phosphoribosyl-N-formylglycinamide <=> 2-(Formamido)-N1-(5'-phosphoribosyl)acetamidine. ATP + 5'-Phosphoribosyl-N-formylglycinamide + L-Glutamine + H2O <=> ADP + Orthophosphate + 2-(Formamido)-N1-(5'-phosphoribosyl)acetamidine + L-Glutamate (R04463, EC 6.3.5.3). Catalysed by phosphoribosylformylglycinamidine synthase subunit PurS: AHiyo8_29490; phosphoribosylformylglycinamidine synthase subunit PurQ / glutaminase: AHiyo8_29500; phosphoribosylformylglycinamidine synthase subunit PurL: AHiyo8_29510, AHiyo8_29520.
Step 5: 2-(Formamido)-N1-(5'-phosphoribosyl)acetamidine <=> Aminoimidazole ribotide. ATP + 2-(Formamido)-N1-(5'-phosphoribosyl)acetamidine <=> ADP + Orthophosphate + Aminoimidazole ribotide (R04208, EC 6.3.3.1). Catalysed by phosphoribosylformylglycinamidine cyclo-ligase: AHiyo8_41720.
Step 6: Aminoimidazole ribotide <=> 5-Carboxyamino-1-(5-phospho-D-ribosyl)imidazole. ATP + Aminoimidazole ribotide + HCO3- <=> ADP + Orthophosphate + 5-Carboxyamino-1-(5-phospho-D-ribosyl)imidazole (R07404, EC 6.3.4.18). Catalysed by 5-(carboxyamino)imidazole ribonucleotide synthase: AHiyo8_17400.
Step 7: 5-Carboxyamino-1-(5-phospho-D-ribosyl)imidazole <=> 1-(5-Phospho-D-ribosyl)-5-amino-4-imidazolecarboxylate (R07405, EC 5.4.99.18). Catalysed by 5-(carboxyamino)imidazole ribonucleotide mutase: AHiyo8_17410, AHiyo8_17420.
Step 8: 1-(5-Phospho-D-ribosyl)-5-amino-4-imidazolecarboxylate <=> 1-(5'-Phosphoribosyl)-5-amino-4-(N-succinocarboxamide)-imidazole. ATP + 1-(5-Phospho-D-ribosyl)-5-amino-4-imidazolecarboxylate + L-Aspartate <=> ADP + Orthophosphate + 1-(5'-Phosphoribosyl)-5-amino-4-(N-succinocarboxamide)-imidazole (R04591, EC 6.3.2.6). Catalysed by phosphoribosylaminoimidazole-succinocarboxamide synthase: AHiyo8_44150.
Step 9: 1-(5'-Phosphoribosyl)-5-amino-4-(N-succinocarboxamide)-imidazole <=> 1-(5'-Phosphoribosyl)-5-amino-4-imidazolecarboxamide. 1-(5'-Phosphoribosyl)-5-amino-4-(N-succinocarboxamide)-imidazole <=> Fumarate + 1-(5'-Phosphoribosyl)-5-amino-4-imidazolecarboxamide (R04559, EC 4.3.2.2). Catalysed by adenylosuccinate lyase: AHiyo8_37630.
Step 10: 1-(5'-Phosphoribosyl)-5-amino-4-imidazolecarboxamide <=> 1-(5'-Phosphoribosyl)-5-formamido-4-imidazolecarboxamide. 10-Formyltetrahydrofolate + 1-(5'-Phosphoribosyl)-5-amino-4-imidazolecarboxamide <=> Tetrahydrofolate + 1-(5'-Phosphoribosyl)-5-formamido-4-imidazolecarboxamide (R04560, EC 2.1.2.3). Catalysed by phosphoribosylaminoimidazolecarboxamide formyltransferase / IMP cyclohydrolase: AHiyo8_18980.
Step 11: 1-(5'-Phosphoribosyl)-5-formamido-4-imidazolecarboxamide <=> IMP. IMP + H2O <=> 1-(5'-Phosphoribosyl)-5-formamido-4-imidazolecarboxamide (R01127, EC 3.5.4.10). Catalysed by phosphoribosylaminoimidazolecarboxamide formyltransferase / IMP cyclohydrolase: AHiyo8_18980.

Histidine biosynthesis, PRPP => histidine (module M00026, complete in this genome):
Step 1: 5-Phospho-alpha-D-ribose 1-diphosphate <=> 1-(5-Phospho-D-ribosyl)-ATP. 1-(5-Phospho-D-ribosyl)-ATP + Diphosphate <=> ATP + 5-Phospho-alpha-D-ribose 1-diphosphate (R01071, EC 2.4.2.17). Catalysed by ATP phosphoribosyltransferase: AHiyo8_10270.
Step 2: 1-(5-Phospho-D-ribosyl)-ATP <=> Phosphoribosyl-AMP. 1-(5-Phospho-D-ribosyl)-ATP + H2O <=> Phosphoribosyl-AMP + Diphosphate (R04035, EC 3.6.1.31). Catalysed by phosphoribosyl-ATP pyrophosphohydrolase: AHiyo8_10280.
Step 3: Phosphoribosyl-AMP <=> 5-(5-Phospho-D-ribosylaminoformimino)-1-(5-phosphoribosyl)-imidazole-4-carboxamide. Phosphoribosyl-AMP + H2O <=> 5-(5-Phospho-D-ribosylaminoformimino)-1-(5-phosphoribosyl)-imidazole-4-carboxamide (R04037, EC 3.5.4.19). Catalysed by phosphoribosyl-AMP cyclohydrolase: AHiyo8_10240.
Step 4: 5-(5-Phospho-D-ribosylaminoformimino)-1-(5-phosphoribosyl)-imidazole-4-carboxamide <=> N-(5'-Phospho-D-1'-ribulosylformimino)-5-amino-1-(5''-phospho-D-ribosyl)-4-imidazolecarboxamide (R04640, EC 5.3.1.16). Catalysed by phosphoribosyl isomerase A: AHiyo8_13350.
Step 5: N-(5'-Phospho-D-1'-ribulosylformimino)-5-amino-1-(5''-phospho-D-ribosyl)-4-imidazolecarboxamide <=> D-erythro-1-(Imidazol-4-yl)glycerol 3-phosphate. N-(5'-Phospho-D-1'-ribulosylformimino)-5-amino-1-(5''-phospho-D-ribosyl)-4-imidazolecarboxamide + L-Glutamine <=> D-erythro-1-(Imidazol-4-yl)glycerol 3-phosphate + 1-(5'-Phosphoribosyl)-5-amino-4-imidazolecarboxamide + L-Glutamate (R04558, EC 4.3.2.10). Catalysed by imidazole glycerol-phosphate synthase subunit HisF: AHiyo8_10260; imidazole glycerol-phosphate synthase subunit HisH: AHiyo8_13370.
Step 6: D-erythro-1-(Imidazol-4-yl)glycerol 3-phosphate <=> 3-(Imidazol-4-yl)-2-oxopropyl phosphate. D-erythro-1-(Imidazol-4-yl)glycerol 3-phosphate <=> 3-(Imidazol-4-yl)-2-oxopropyl phosphate + H2O (R03457, EC 4.2.1.19). Catalysed by imidazoleglycerol-phosphate dehydratase: AHiyo8_13380.
Step 7: 3-(Imidazol-4-yl)-2-oxopropyl phosphate <=> L-Histidinol phosphate. L-Histidinol phosphate + 2-Oxoglutarate <=> 3-(Imidazol-4-yl)-2-oxopropyl phosphate + L-Glutamate (R03243, EC 2.6.1.9). Catalysed by histidinol-phosphate aminotransferase: AHiyo8_13390, AHiyo8_37660.
Step 8: L-Histidinol phosphate <=> L-Histidinol. L-Histidinol phosphate + H2O <=> L-Histidinol + Orthophosphate (R03013, EC 3.1.3.15). Catalysed by histidinol-phosphatase: AHiyo8_55910.
Step 9: L-Histidinol <=> L-Histidinal. L-Histidinol + NAD+ <=> L-Histidinal + NADH + H+ (R03012, EC 1.1.1.23). Catalysed by histidinol dehydrogenase: AHiyo8_11630.
Step 10: L-Histidinal <=> L-Histidine. L-Histidinal + H2O + NAD+ <=> L-Histidine + NADH + H+ (R01163, EC 1.1.1.23). Catalysed by histidinol dehydrogenase: AHiyo8_11630.

Lysine biosynthesis, succinyl-DAP pathway, aspartate => lysine (module M00016, complete in this genome):
Step 1: L-Aspartate <=> 4-Phospho-L-aspartate. ATP + L-Aspartate <=> ADP + 4-Phospho-L-aspartate (R00480, EC 2.7.2.4). Catalysed by aspartate kinase: AHiyo8_29350.
Step 2: 4-Phospho-L-aspartate <=> L-Aspartate 4-semialdehyde. L-Aspartate 4-semialdehyde + Orthophosphate + NADP+ <=> 4-Phospho-L-aspartate + NADPH + H+ (R02291, EC 1.2.1.11). Catalysed by aspartate-semialdehyde dehydrogenase: AHiyo8_50100.
Step 3: L-Aspartate 4-semialdehyde <=> (2S,4S)-4-Hydroxy-2,3,4,5-tetrahydrodipicolinate. L-Aspartate 4-semialdehyde + Pyruvate <=> (2S,4S)-4-Hydroxy-2,3,4,5-tetrahydrodipicolinate + H2O (R10147, EC 4.3.3.7). Catalysed by 4-hydroxy-tetrahydrodipicolinate synthase: AHiyo8_03110, AHiyo8_05210, AHiyo8_13680.
Step 4: (2S,4S)-4-Hydroxy-2,3,4,5-tetrahydrodipicolinate <=> 2,3,4,5-Tetrahydrodipicolinate. 2,3,4,5-Tetrahydrodipicolinate + NAD+ + H2O <=> (2S,4S)-4-Hydroxy-2,3,4,5-tetrahydrodipicolinate + NADH + H+ (R04198, EC 1.17.1.8). Catalysed by 4-hydroxy-tetrahydrodipicolinate reductase: AHiyo8_13720, AHiyo8_13730. Alternatively: 2,3,4,5-Tetrahydrodipicolinate + NADP+ + H2O <=> (2S,4S)-4-Hydroxy-2,3,4,5-tetrahydrodipicolinate + NADPH + H+ (R04199, EC 1.17.1.8). Catalysed by 4-hydroxy-tetrahydrodipicolinate reductase: AHiyo8_13720, AHiyo8_13730.
Step 5: 2,3,4,5-Tetrahydrodipicolinate <=> N-Succinyl-2-L-amino-6-oxoheptanedioate. Succinyl-CoA + 2,3,4,5-Tetrahydrodipicolinate + H2O <=> CoA + N-Succinyl-2-L-amino-6-oxoheptanedioate (R04365, EC 2.3.1.117). Catalysed by 2,3,4,5-tetrahydropyridine-2,6-dicarboxylate N-succinyltransferase: AHiyo8_53340.
Step 6: N-Succinyl-2-L-amino-6-oxoheptanedioate <=> N-Succinyl-LL-2,6-diaminoheptanedioate. N-Succinyl-LL-2,6-diaminoheptanedioate + 2-Oxoglutarate <=> N-Succinyl-2-L-amino-6-oxoheptanedioate + L-Glutamate (R04475, EC 2.6.1.17). Catalysed by acetylornithine/N-succinyldiaminopimelate aminotransferase: AHiyo8_12950, AHiyo8_12960; N-succinyldiaminopimelate aminotransferase: AHiyo8_58280.
Step 7: N-Succinyl-LL-2,6-diaminoheptanedioate <=> LL-2,6-Diaminoheptanedioate. N-Succinyl-LL-2,6-diaminoheptanedioate + H2O <=> Succinate + LL-2,6-Diaminoheptanedioate (R02734, EC 3.5.1.18). Catalysed by succinyl-diaminopimelate desuccinylase: AHiyo8_53370.
Step 8: LL-2,6-Diaminoheptanedioate <=> meso-2,6-Diaminoheptanedioate (R02735, EC 5.1.1.7). Catalysed by diaminopimelate epimerase: AHiyo8_13480.
Step 9: meso-2,6-Diaminoheptanedioate <=> L-Lysine. meso-2,6-Diaminoheptanedioate <=> L-Lysine + CO2 (R00451, EC 4.1.1.20). Catalysed by diaminopimelate decarboxylase: AHiyo8_56400.

Riboflavin biosynthesis, plants and bacteria, GTP => riboflavin/FMN/FAD (module M00125, complete in this genome):
Step 1: GTP <=> 2,5-Diamino-6-(5-phospho-D-ribosylamino)pyrimidin-4(3H)-one. GTP + 4 H2O <=> Formate + 2,5-Diamino-6-(5-phospho-D-ribosylamino)pyrimidin-4(3H)-one + 2 Orthophosphate (R00425, EC 3.5.4.25). Catalysed by GTP cyclohydrolase II: AHiyo8_10300, AHiyo8_25390.
Step 2: 2,5-Diamino-6-(5-phospho-D-ribosylamino)pyrimidin-4(3H)-one <=> 5-Amino-6-(5'-phosphoribosylamino)uracil. 2,5-Diamino-6-(5-phospho-D-ribosylamino)pyrimidin-4(3H)-one + H2O <=> 5-Amino-6-(5'-phosphoribosylamino)uracil + Ammonia (R03459, EC 3.5.4.26). Catalysed by diaminohydroxyphosphoribosylaminopyrimidine deaminase / 5-amino-6-(5-phosphoribosylamino)uracil reductase: AHiyo8_10350.
Step 3: 5-Amino-6-(5'-phosphoribosylamino)uracil <=> 5-Amino-6-(5'-phospho-D-ribitylamino)uracil. 5-Amino-6-(5'-phospho-D-ribitylamino)uracil + NADP+ <=> 5-Amino-6-(5'-phosphoribosylamino)uracil + NADPH + H+ (R03458, EC 1.1.1.193). Catalysed by diaminohydroxyphosphoribosylaminopyrimidine deaminase / 5-amino-6-(5-phosphoribosylamino)uracil reductase: AHiyo8_10350.
Step 4: 5-Amino-6-(5'-phospho-D-ribitylamino)uracil <=> 5-Amino-6-(1-D-ribitylamino)uracil. 5-Amino-6-(5'-phospho-D-ribitylamino)uracil + H2O <=> 5-Amino-6-(1-D-ribitylamino)uracil + Orthophosphate (R07280, EC 3.1.3.104). Catalysed by FMN hydrolase / 5-amino-6-(5-phospho-D-ribitylamino)uracil phosphatase: AHiyo8_pI66460.
Step 5: New starting compound: D-Ribulose 5-phosphate <=> L-3,4-Dihydroxybutan-2-one 4-phosphate. D-Ribulose 5-phosphate <=> L-3,4-Dihydroxybutan-2-one 4-phosphate + Formate (R07281, EC 4.1.99.12). Catalysed by 3,4-dihydroxy 2-butanone 4-phosphate synthase: AHiyo8_10320.
Step 6: 5-Amino-6-(1-D-ribitylamino)uracil + L-3,4-Dihydroxybutan-2-one 4-phosphate <=> 6,7-Dimethyl-8-(D-ribityl)lumazine. 5-Amino-6-(1-D-ribitylamino)uracil + L-3,4-Dihydroxybutan-2-one 4-phosphate <=> 6,7-Dimethyl-8-(D-ribityl)lumazine + 2 H2O + Orthophosphate (R04457, EC 2.5.1.78). Catalysed by 6,7-dimethyl-8-ribityllumazine synthase: AHiyo8_10290.
Step 7: 6,7-Dimethyl-8-(D-ribityl)lumazine <=> Riboflavin. 2 6,7-Dimethyl-8-(D-ribityl)lumazine <=> Riboflavin + 5-Amino-6-(1-D-ribitylamino)uracil (R00066, EC 2.5.1.9). Catalysed by riboflavin synthase: AHiyo8_10330.
Step 8: Riboflavin <=> FMN. ATP + Riboflavin <=> ADP + FMN (R00549, EC 2.7.1.26). Catalysed by riboflavin kinase / FMN adenylyltransferase: AHiyo8_13940.
Step 9: FMN <=> FAD. ATP + FMN <=> Diphosphate + FAD (R00161, EC 2.7.7.2). Catalysed by riboflavin kinase / FMN adenylyltransferase: AHiyo8_13940.

Deoxyribonucleotide biosynthesis, ADP/GDP/CDP/UDP => dATP/dGTP/dCTP/dUTP (module M00053, complete in this genome):
Step 1: ADP <=> dADP. dADP + Thioredoxin disulfide + H2O <=> Thioredoxin + ADP (R02017, EC 1.17.4.1). Catalysed by ribonucleoside-diphosphate reductase alpha chain: AHiyo8_61420; ribonucleoside-diphosphate reductase beta chain: AHiyo8_61430.
Step 2: dADP <=> dATP. ATP + dADP <=> ADP + dATP (R01137, EC 2.7.4.6). Catalysed by nucleoside-diphosphate kinase: AHiyo8_60530.
Step 3: New starting compound: GDP <=> dGDP. dGDP + Thioredoxin disulfide + H2O <=> GDP + Thioredoxin (R02019, EC 1.17.4.1). Catalysed by ribonucleoside-diphosphate reductase alpha chain: AHiyo8_61420; ribonucleoside-diphosphate reductase beta chain: AHiyo8_61430.
Step 4: dGDP <=> dGTP. ATP + dGDP <=> ADP + dGTP (R01857, EC 2.7.4.6). Catalysed by nucleoside-diphosphate kinase: AHiyo8_60530.
Step 5: New starting compound: CDP <=> dCDP. dCDP + Thioredoxin disulfide + H2O <=> Thioredoxin + CDP (R02024, EC 1.17.4.1). Catalysed by ribonucleoside-diphosphate reductase alpha chain: AHiyo8_61420; ribonucleoside-diphosphate reductase beta chain: AHiyo8_61430.
Step 6: dCDP <=> dCTP. ATP + dCDP <=> ADP + dCTP (R02326, EC 2.7.4.6). Catalysed by nucleoside-diphosphate kinase: AHiyo8_60530.
Step 7: New starting compound: UDP <=> dUDP. dUDP + Thioredoxin disulfide + H2O <=> Thioredoxin + UDP (R02018, EC 1.17.4.1). Catalysed by ribonucleoside-diphosphate reductase alpha chain: AHiyo8_61420; ribonucleoside-diphosphate reductase beta chain: AHiyo8_61430.
Step 8: dUDP <=> dUTP. ATP + dUDP <=> ADP + dUTP (R02331, EC 2.7.4.6). Catalysed by nucleoside-diphosphate kinase: AHiyo8_60530.

Siroheme biosynthesis, glutamyl-tRNA => siroheme (module M00846, complete in this genome):
Step 1: L-Glutamyl-tRNA(Glu) <=> (S)-4-Amino-5-oxopentanoate. L-Glutamyl-tRNA(Glu) + NADPH + H+ <=> (S)-4-Amino-5-oxopentanoate + tRNA(Glu) + NADP+ (R04109, EC 1.2.1.70). Catalysed by glutamyl-tRNA reductase: AHiyo8_53900.
Step 2: (S)-4-Amino-5-oxopentanoate <=> 5-Aminolevulinate. 5-Aminolevulinate <=> (S)-4-Amino-5-oxopentanoate (R02272, EC 5.4.3.8). Catalysed by glutamate-1-semialdehyde 2,1-aminomutase: AHiyo8_54030.
Step 3: 5-Aminolevulinate <=> Porphobilinogen. 2 5-Aminolevulinate <=> Porphobilinogen + 2 H2O (R00036, EC 4.2.1.24). Catalysed by porphobilinogen synthase: AHiyo8_54010.
Step 4: Porphobilinogen <=> Hydroxymethylbilane. 4 Porphobilinogen + H2O <=> Hydroxymethylbilane + 4 Ammonia (R00084, EC 2.5.1.61). Catalysed by hydroxymethylbilane synthase: AHiyo8_53990.
Step 5: Hydroxymethylbilane <=> Uroporphyrinogen III. Hydroxymethylbilane <=> Uroporphyrinogen III + H2O (R03165, EC 4.2.1.75). Catalysed by uroporphyrinogen-III synthase: AHiyo8_54000.
Step 6: Uroporphyrinogen III <=> Precorrin 2. 2 S-Adenosyl-L-methionine + Uroporphyrinogen III <=> 2 S-Adenosyl-L-homocysteine + Precorrin 2 (R03194, EC 2.1.1.107). Catalysed by uroporphyrin-III C-methyltransferase / precorrin-2 dehydrogenase / sirohydrochlorin ferrochelatase: AHiyo8_47980; uroporphyrin-III C-methyltransferase: AHiyo8_16380.
Step 7: Precorrin 2 <=> Sirohydrochlorin. Precorrin 2 + NAD+ <=> Sirohydrochlorin + NADH + H+ (R03947, EC 1.3.1.76). Catalysed by uroporphyrin-III C-methyltransferase / precorrin-2 dehydrogenase / sirohydrochlorin ferrochelatase: AHiyo8_47980.
Step 8: Sirohydrochlorin <=> Siroheme. Siroheme + 2 H+ <=> Fe2+ + Sirohydrochlorin (R02864, EC 4.99.1.4). Catalysed by uroporphyrin-III C-methyltransferase / precorrin-2 dehydrogenase / sirohydrochlorin ferrochelatase: AHiyo8_47980.

Shikimate pathway, phosphoenolpyruvate + erythrose-4P => chorismate (module M00022, complete in this genome):
Step 1: Phosphoenolpyruvate + D-Erythrose 4-phosphate <=> 2-Dehydro-3-deoxy-D-arabino-heptonate 7-phosphate. Phosphoenolpyruvate + D-Erythrose 4-phosphate + H2O <=> 2-Dehydro-3-deoxy-D-arabino-heptonate 7-phosphate + Orthophosphate (R01826, EC 2.5.1.54). Catalysed by 3-deoxy-7-phosphoheptulonate synthase: AHiyo8_12130, AHiyo8_44970.
Step 2: 2-Dehydro-3-deoxy-D-arabino-heptonate 7-phosphate <=> 3-Dehydroquinate. 2-Dehydro-3-deoxy-D-arabino-heptonate 7-phosphate <=> 3-Dehydroquinate + Orthophosphate (R03083, EC 4.2.3.4). Catalysed by 3-dehydroquinate synthase: AHiyo8_65080.
Step 3: 3-Dehydroquinate <=> 3-Dehydroshikimate. 3-Dehydroquinate <=> 3-Dehydroshikimate + H2O (R03084, EC 4.2.1.10). Catalysed by 3-dehydroquinate dehydratase II: AHiyo8_44290.
Step 4: 3-Dehydroshikimate <=> Shikimate. Shikimate + NADP+ <=> 3-Dehydroshikimate + NADPH + H+ (R02413, EC 1.1.1.25). Catalysed by shikimate dehydrogenase: AHiyo8_51860.
Step 5: Shikimate <=> Shikimate 3-phosphate. ATP + Shikimate <=> ADP + Shikimate 3-phosphate (R02412, EC 2.7.1.71). Catalysed by shikimate kinase: AHiyo8_65070.
Step 6: Shikimate 3-phosphate <=> 5-O-(1-Carboxyvinyl)-3-phosphoshikimate. Phosphoenolpyruvate + Shikimate 3-phosphate <=> Orthophosphate + 5-O-(1-Carboxyvinyl)-3-phosphoshikimate (R03460, EC 2.5.1.19). Catalysed by 3-phosphoshikimate 1-carboxyvinyltransferase: AHiyo8_55930.
Step 7: 5-O-(1-Carboxyvinyl)-3-phosphoshikimate <=> Chorismate. 5-O-(1-Carboxyvinyl)-3-phosphoshikimate <=> Chorismate + Orthophosphate (R01714, EC 4.2.3.5). Catalysed by chorismate synthase: AHiyo8_65060.

Citrate cycle, first carbon oxidation, oxaloacetate => 2-oxoglutarate (module M00010, complete in this genome):
Step 1: Oxaloacetate + Acetyl-CoA <=> Citrate. Citrate + CoA <=> Acetyl-CoA + H2O + Oxaloacetate (R00351, EC 2.3.3.1, 2.3.3.5). Catalysed by citrate synthase: AHiyo8_53260; 2-methylcitrate synthase: AHiyo8_12590.
Step 2: Citrate <=> Isocitrate. Citrate <=> cis-Aconitate + H2O (R01325, EC 4.2.1.3). Catalysed by aconitate hydratase A / 2-methylisocitrate dehydratase: AHiyo8_10730, AHiyo8_10740. Then: Isocitrate <=> cis-Aconitate + H2O (R01900, EC 4.2.1.3). Catalysed by aconitate hydratase A / 2-methylisocitrate dehydratase: AHiyo8_10730, AHiyo8_10740. Alternatively: Citrate <=> Isocitrate (R01324, EC 4.2.1.3). Catalysed by aconitate hydratase A / 2-methylisocitrate dehydratase: AHiyo8_10730, AHiyo8_10740.
Step 3: Isocitrate <=> 2-Oxoglutarate. Isocitrate + NADP+ <=> Oxalosuccinate + NADPH + H+ (R01899, EC 1.1.1.42). Catalysed by isocitrate dehydrogenase: AHiyo8_18940. Then: Oxalosuccinate <=> 2-Oxoglutarate + CO2 (R00268, EC 1.1.1.42). Catalysed by isocitrate dehydrogenase: AHiyo8_18940. Alternatively: Isocitrate + NADP+ <=> 2-Oxoglutarate + CO2 + NADPH + H+ (R00267, EC 1.1.1.42). Catalysed by isocitrate dehydrogenase: AHiyo8_18940.

UDP-MurNAc biosynthesis, Fru-6P => UDP-MurNAc (module M00995, complete in this genome):
Step 1: D-Fructose 6-phosphate <=> D-Glucosamine 6-phosphate. L-Glutamine + D-Fructose 6-phosphate <=> L-Glutamate + D-Glucosamine 6-phosphate (R00768, EC 2.6.1.16). Catalysed by glutamine---fructose-6-phosphate transaminase (isomerizing): AHiyo8_51500.
Step 2: D-Glucosamine 6-phosphate <=> alpha-D-Glucosamine 1-phosphate. alpha-D-Glucosamine 1-phosphate <=> D-Glucosamine 6-phosphate (R02060, EC 5.4.2.10). Catalysed by phosphoglucosamine mutase: AHiyo8_51430.
Step 3: alpha-D-Glucosamine 1-phosphate <=> N-Acetyl-alpha-D-glucosamine 1-phosphate. Acetyl-CoA + alpha-D-Glucosamine 1-phosphate <=> CoA + N-Acetyl-alpha-D-glucosamine 1-phosphate (R05332, EC 2.3.1.157). Catalysed by bifunctional UDP-N-acetylglucosamine pyrophosphorylase / glucosamine-1-phosphate N-acetyltransferase: AHiyo8_16990.
Step 4: N-Acetyl-alpha-D-glucosamine 1-phosphate <=> UDP-N-acetyl-alpha-D-glucosamine. UTP + N-Acetyl-alpha-D-glucosamine 1-phosphate <=> Diphosphate + UDP-N-acetyl-alpha-D-glucosamine (R00416, EC 2.7.7.23). Catalysed by bifunctional UDP-N-acetylglucosamine pyrophosphorylase / glucosamine-1-phosphate N-acetyltransferase: AHiyo8_16990.
Step 5: UDP-N-acetyl-alpha-D-glucosamine <=> UDP-N-acetyl-3-(1-carboxyvinyl)-D-glucosamine. Phosphoenolpyruvate + UDP-N-acetyl-alpha-D-glucosamine <=> UDP-N-acetyl-3-(1-carboxyvinyl)-D-glucosamine + Orthophosphate (R00660, EC 2.5.1.7). Catalysed by UDP-N-acetylglucosamine 1-carboxyvinyltransferase: AHiyo8_39840, AHiyo8_58110.
Step 6: UDP-N-acetyl-3-(1-carboxyvinyl)-D-glucosamine <=> UDP-N-acetylmuramate. UDP-N-acetylmuramate + NAD+ <=> UDP-N-acetyl-3-(1-carboxyvinyl)-D-glucosamine + NADH + H+ (R03191, EC 1.3.1.98). Catalysed by UDP-N-acetylmuramate dehydrogenase: AHiyo8_50060. Alternatively: UDP-N-acetylmuramate + NADP+ <=> UDP-N-acetyl-3-(1-carboxyvinyl)-D-glucosamine + NADPH + H+ (R03192, EC 1.3.1.98). Catalysed by UDP-N-acetylmuramate dehydrogenase: AHiyo8_50060.

Methylcitrate cycle (module M00982, complete in this genome):
Step 1: Oxaloacetate + Propanoyl-CoA <=> 2-Methylcitrate. 2-Methylcitrate + CoA <=> Propanoyl-CoA + Oxaloacetate + H2O (R00931, EC 2.3.3.5). Catalysed by 2-methylcitrate synthase: AHiyo8_12590.
Step 2: 2-Methylcitrate <=> 2-Methyl-trans-aconitate. Reaction R11263. No gene is listed for this step.
Step 3: 2-Methyl-trans-aconitate <=> (Z)-But-2-ene-1,2,3-tricarboxylate. Reaction R11264. No gene is listed for this step.
  Alternative to steps 2-3: 2-Methylcitrate <=> (Z)-But-2-ene-1,2,3-tricarboxylate. 2-Methylcitrate <=> (Z)-But-2-ene-1,2,3-tricarboxylate + H2O (R04424, EC 4.2.1.79). Catalysed by 2-methylcitrate dehydratase: AHiyo8_12570, AHiyo8_12580.
Step 4: (Z)-But-2-ene-1,2,3-tricarboxylate <=> (2S,3R)-3-Hydroxybutane-1,2,3-tricarboxylate. (2S,3R)-3-Hydroxybutane-1,2,3-tricarboxylate <=> (Z)-But-2-ene-1,2,3-tricarboxylate + H2O (R04425, EC 4.2.1.99). Catalysed by aconitate hydratase A / 2-methylisocitrate dehydratase: AHiyo8_10730, AHiyo8_10740.
Step 5: (2S,3R)-3-Hydroxybutane-1,2,3-tricarboxylate <=> Succinate. (2S,3R)-3-Hydroxybutane-1,2,3-tricarboxylate <=> Pyruvate + Succinate (R00409, EC 4.1.3.30). Catalysed by isocitrate/methylisocitrate lyase: AHiyo8_28710.
Step 6: Succinate <=> Fumarate. Quinone + Succinate <=> Hydroquinone + Fumarate (R02164, EC 1.3.5.1). Catalysed by succinate dehydrogenase flavoprotein subunit: AHiyo8_18330; succinate dehydrogenase iron-sulfur subunit: AHiyo8_18340; succinate dehydrogenase cytochrome b subunit: AHiyo8_18310; succinate dehydrogenase membrane anchor subunit: AHiyo8_18320.
Step 7: Fumarate <=> (S)-Malate. (S)-Malate <=> Fumarate + H2O (R01082, EC 4.2.1.2). Catalysed by fumarate hydratase, class II: AHiyo8_17530.
Step 8: (S)-Malate <=> Oxaloacetate. (S)-Malate + Quinone <=> Oxaloacetate + Hydroquinone (R00361, EC 1.1.5.4). Catalysed by malate dehydrogenase (quinone): AHiyo8_57620.

Threonine biosynthesis, aspartate => homoserine => threonine (module M00018, complete in this genome):
Step 1: L-Aspartate <=> 4-Phospho-L-aspartate. Reaction R00480 (AHiyo8_29350), as in step 1 of module M00016.
Step 2: 4-Phospho-L-aspartate <=> L-Aspartate 4-semialdehyde. Reaction R02291 (AHiyo8_50100), as in step 2 of module M00016.
Step 3: L-Aspartate 4-semialdehyde <=> L-Homoserine. L-Homoserine + NAD+ <=> L-Aspartate 4-semialdehyde + NADH + H+ (R01773, EC 1.1.1.3). Catalysed by homoserine dehydrogenase: AHiyo8_32640, AHiyo8_56410. Alternatively: L-Homoserine + NADP+ <=> L-Aspartate 4-semialdehyde + NADPH + H+ (R01775, EC 1.1.1.3). Catalysed by homoserine dehydrogenase: AHiyo8_32640, AHiyo8_56410.
Step 4: L-Homoserine <=> O-Phospho-L-homoserine. ATP + L-Homoserine <=> ADP + O-Phospho-L-homoserine (R01771, EC 2.7.1.39). Catalysed by homoserine kinase: AHiyo8_56430.
Step 5: O-Phospho-L-homoserine <=> L-Threonine. O-Phospho-L-homoserine + H2O <=> L-Threonine + Orthophosphate (R01466, EC 4.2.3.1). Catalysed by threonine synthase: AHiyo8_56420.

Pyrimidine deoxyribonucleotide biosynthesis, UDP => dTTP (module M00938, complete in this genome):
Step 1: UDP <=> dUDP. Reaction R02018 (AHiyo8_61420, AHiyo8_61430), as in step 7 of module M00053.
Step 2: dUDP <=> dUTP. Reaction R02331 (AHiyo8_60530), as in step 8 of module M00053.
Step 3: dUTP <=> dUMP. dUTP + H2O <=> dUMP + Diphosphate (R02100, EC 3.6.1.23). Catalysed by dUTP diphosphatase: AHiyo8_10840.
Step 4: dUMP <=> dTMP. dUMP + 5,10-Methylenetetrahydrofolate <=> Dihydrofolate + dTMP (R02101, EC 2.1.1.45). Catalysed by thymidylate synthase: AHiyo8_50130.
Step 5: dTMP <=> dTDP. ATP + dTMP <=> ADP + dTDP (R02094, EC 2.7.4.9). Catalysed by dTMP kinase: AHiyo8_26130.
Step 6: dTDP <=> dTTP. ATP + dTDP <=> ADP + dTTP (R02093, EC 2.7.4.6). Catalysed by nucleoside-diphosphate kinase: AHiyo8_60530.

Ornithine biosynthesis, glutamate => ornithine (module M00028, complete in this genome):
Step 1: L-Glutamate <=> N-Acetyl-L-glutamate. Acetyl-CoA + L-Glutamate <=> CoA + N-Acetyl-L-glutamate (R00259, EC 2.3.1.1). Catalysed by amino-acid N-acetyltransferase: AHiyo8_33240; glutamate N-acetyltransferase / amino-acid N-acetyltransferase: AHiyo8_13000; N-acetylglutamate synthase: AHiyo8_64870.
Step 2: N-Acetyl-L-glutamate <=> N-Acetyl-L-glutamate 5-phosphate. ATP + N-Acetyl-L-glutamate <=> ADP + N-Acetyl-L-glutamate 5-phosphate (R02649, EC 2.7.2.8). Catalysed by acetylglutamate kinase: AHiyo8_12980.
Step 3: N-Acetyl-L-glutamate 5-phosphate <=> N-Acetyl-L-glutamate 5-semialdehyde. N-Acetyl-L-glutamate 5-semialdehyde + Orthophosphate + NADP+ <=> N-Acetyl-L-glutamate 5-phosphate + NADPH + H+ (R03443, EC 1.2.1.38). Catalysed by N-acetyl-gamma-glutamyl-phosphate reductase: AHiyo8_13020.
Step 4: N-Acetyl-L-glutamate 5-semialdehyde <=> N-Acetylornithine. N-Acetylornithine + 2-Oxoglutarate <=> N-Acetyl-L-glutamate 5-semialdehyde + L-Glutamate (R02283, EC 2.6.1.11). Catalysed by acetylornithine/N-succinyldiaminopimelate aminotransferase: AHiyo8_12950, AHiyo8_12960.
Step 5: N-Acetylornithine <=> L-Ornithine. N-Acetylornithine + L-Glutamate <=> L-Ornithine + N-Acetyl-L-glutamate (R02282, EC 2.3.1.35). Catalysed by glutamate N-acetyltransferase / amino-acid N-acetyltransferase: AHiyo8_13000.

Guanine ribonucleotide biosynthesis, IMP => GDP,GTP (module M00050, complete in this genome):
Step 1: IMP <=> Xanthosine 5'-phosphate. IMP + NAD+ + H2O <=> Xanthosine 5'-phosphate + NADH + H+ (R01130, EC 1.1.1.205). Catalysed by IMP dehydrogenase: AHiyo8_51960.
Step 2: Xanthosine 5'-phosphate <=> GMP. ATP + Xanthosine 5'-phosphate + Ammonia <=> AMP + Diphosphate + GMP (R01230, EC 6.3.5.2). Catalysed by GMP synthase (glutamine-hydrolysing): AHiyo8_42340, AHiyo8_52040. Alternatively: ATP + Xanthosine 5'-phosphate + L-Glutamine + H2O <=> AMP + Diphosphate + GMP + L-Glutamate (R01231, EC 6.3.5.2). Catalysed by GMP synthase (glutamine-hydrolysing): AHiyo8_42340, AHiyo8_52040.
Step 3: GMP <=> GDP. ATP + GMP <=> ADP + GDP (R00332, EC 2.7.4.8). Catalysed by guanylate kinase: AHiyo8_65250.
Step 4: GDP <=> GTP. ATP + GDP <=> ADP + GTP (R00330, EC 2.7.4.6). Catalysed by nucleoside-diphosphate kinase: AHiyo8_60530.

Pyrimidine ribonucleotide biosynthesis, UMP => UDP/UTP,CDP/CTP (module M00052, complete in this genome):
Step 1: UMP <=> UDP. ATP + UMP <=> ADP + UDP (R00158, EC 2.7.4.22). Catalysed by uridylate kinase: AHiyo8_14660.
Step 2: UDP <=> UTP. ATP + UDP <=> ADP + UTP (R00156, EC 2.7.4.6). Catalysed by nucleoside-diphosphate kinase: AHiyo8_60530.
